BiGGr 562_13747: Purine metabolism
Organism: Escherichia coli (genome 562.13747)
3 reactions and 2 genes.
The model file names no subsystems; reactions are grouped by the subsystem or pathway that their identifiers have in BiGG, VMH, KEGG or MetaCyc, so a group may be only a fragment of its pathway.

1. guanylate cyclase (GUAC), EC 4.6.1.1, 4.6.1.2
   GTP(4-) → 3',5'-cyclic GMP(1-) + diphosphate(3-)  (cytosol)

2. guanosine-5'-triphosphate,3'-diphosphate diphosphatase (GDTP), EC 3.6.1.11, 3.6.1.40
   guanosine 3'-diphosphate 5'-triphosphate(7-) + H2O → hydron + phosphate + guanosine 3',5'-bis(diphosphate)(6-)  (cytosol)
   Genes: DBMFNDLI_01527

3. guanine deaminase (GUAD_1), EC 3.5.4.3
   guanine + H2O + hydron → ammonium + 7H-xanthine  (cytosol)
   Genes: DBMFNDLI_02526

Genes: DBMFNDLI_02526, DBMFNDLI_01527